Metabolic pathways - Mycobacterium avium 104 (part 4 of 9)
KEGG pathway mav01100
Organism: Mycobacterium avium 104 (Prokaryotes > Bacteria > Actinomycetota > Mycobacterium)
Genes are placed on KEGG's reference pathway by orthology. The organism may not use every step.

Ergothioneine biosynthesis, bacteria, histidine => ergothioneine (module M01062, complete in this genome):
Step 3: gamma-L-Glutamyl-L-cysteine + Hercynine <=> gamma-L-Glutamyl-S-(hercyn-2-yl)-L-cysteine S-oxide. Hercynine + gamma-L-Glutamyl-L-cysteine + Oxygen <=> gamma-L-Glutamyl-S-(hercyn-2-yl)-L-cysteine S-oxide + H2O (R11013, EC 1.14.99.50). Catalysed by gamma-glutamyl hercynylcysteine S-oxide synthase: MAV_0400.
Step 4: gamma-L-Glutamyl-S-(hercyn-2-yl)-L-cysteine S-oxide <=> S-(Hercyn-2-yl)-L-cysteine S-oxide. gamma-L-Glutamyl-S-(hercyn-2-yl)-L-cysteine S-oxide + H2O <=> S-(Hercyn-2-yl)-L-cysteine S-oxide + L-Glutamate (R11021, EC 3.5.1.118). Catalysed by gamma-glutamyl hercynylcysteine S-oxide hydrolase: MAV_0401.
Step 5: S-(Hercyn-2-yl)-L-cysteine S-oxide <=> Ergothioneine. S-(Hercyn-2-yl)-L-cysteine S-oxide + Reduced acceptor <=> Ergothioneine + Pyruvate + Ammonia + Acceptor (R11023, EC 4.4.1.36). Catalysed by hercynylcysteine S-oxide lyase: MAV_0403.

Galactofuranan biosynthesis, decaprenyl phosphate + UDP-GlcNAc (+ dTDP-Rha/UDP-Galf) => GL-5 (module M00888, complete in this genome):
Step 1: Decaprenol phosphate + UDP-N-acetyl-D-glucosamine <=> GlcNAc-pyrophosphoryldecaprenol. UDP-N-acetyl-D-glucosamine + Decaprenol phosphate <=> UMP + GlcNAc-pyrophosphoryldecaprenol (R12075, EC 2.7.8.35). Catalysed by UDP-GlcNAc:undecaprenyl-phosphate/decaprenyl-phosphate GlcNAc-1-phosphate transferase: MAV_1519.
Step 2: GlcNAc-pyrophosphoryldecaprenol + dTDP-L-rhamnose <=> Rhamnosyl-N-acetyl-glucosaminyl-decaprenyl diphosphate. dTDP-L-rhamnose + GlcNAc-pyrophosphoryldecaprenol <=> dTDP + Rhamnosyl-N-acetyl-glucosaminyl-decaprenyl diphosphate (R12077, EC 2.4.1.289). Catalysed by N-acetylglucosaminyl-diphospho-decaprenol L-rhamnosyltransferase: MAV_4230.
Step 3: Rhamnosyl-N-acetyl-glucosaminyl-decaprenyl diphosphate + UDP-alpha-D-galactofuranose <=> Glycolipid 3. UDP-alpha-D-galactofuranose + Rhamnosyl-N-acetyl-glucosaminyl-decaprenyl diphosphate <=> UDP + Glycolipid 3 (R12078, EC 2.4.1.287). Catalysed by rhamnopyranosyl-N-acetylglucosaminyl-diphospho-decaprenol beta-1,3/1,4-galactofuranosyltransferase: MAV_0237.
Step 4: Glycolipid 3 <=> Glycolipid 4. UDP-alpha-D-galactofuranose + Glycolipid 3 <=> UDP + Glycolipid 4 (R12079, EC 2.4.1.287). Catalysed by rhamnopyranosyl-N-acetylglucosaminyl-diphospho-decaprenol beta-1,3/1,4-galactofuranosyltransferase: MAV_0237.
Step 5: Glycolipid 4 <=> Glycolipid 5. UDP-alpha-D-galactofuranose + Glycolipid 4 <=> UDP + Glycolipid 5 (R12080, EC 2.4.1.288). Catalysed by galactofuranosylgalactofuranosylrhamnosyl-N-acetylglucosaminyl-diphospho-decaprenol beta-1,5/1,6-galactofuranosyltransferase: MAV_0209.

GABA (gamma-Aminobutyrate) shunt (module M00027, complete in this genome):
Step 1: L-Glutamate <=> 4-Aminobutanoate. L-Glutamate <=> 4-Aminobutanoate + CO2 (R00261, EC 4.1.1.15). Catalysed by glutamate decarboxylase: MAV_4373.
Step 2: 4-Aminobutanoate <=> Succinate semialdehyde. 4-Aminobutanoate + 2-Oxoglutarate <=> Succinate semialdehyde + L-Glutamate (R01648, EC 2.6.1.19). Catalysed by 4-aminobutyrate aminotransferase / (S)-3-amino-2-methylpropionate transaminase / 5-aminovalerate transaminase: gabT (MAV_3470).
Step 3: Succinate semialdehyde <=> Succinate. Succinate semialdehyde + NAD+ + H2O <=> Succinate + NADH + H+ (R00713, EC 1.2.1.16). Catalysed by succinate-semialdehyde dehydrogenase / glutarate-semialdehyde dehydrogenase: MAV_4936. Alternatively: Succinate semialdehyde + NADP+ + H2O <=> Succinate + NADPH + H+ (R00714, EC 1.2.1.16, 1.2.1.79). Catalysed by succinate-semialdehyde dehydrogenase / glutarate-semialdehyde dehydrogenase: MAV_4936.

Adenine ribonucleotide biosynthesis, IMP => ADP,ATP (module M00049, complete in this genome):
Step 1: IMP <=> N6-(1,2-Dicarboxyethyl)-AMP. GTP + IMP + L-Aspartate <=> GDP + Orthophosphate + N6-(1,2-Dicarboxyethyl)-AMP (R01135, EC 6.3.4.4). Catalysed by adenylosuccinate synthase: purA (MAV_4777).
Step 2: N6-(1,2-Dicarboxyethyl)-AMP <=> AMP. N6-(1,2-Dicarboxyethyl)-AMP <=> Fumarate + AMP (R01083, EC 4.3.2.2). Catalysed by adenylosuccinate lyase: purB.
Step 3: AMP <=> ADP. ATP + AMP <=> 2 ADP (R00127, EC 2.7.4.3). Catalysed by adenylate kinase: MAV_4433.
Step 4: ADP <=> ATP. ATP + NDP <=> ADP + Nucleoside triphosphate (R00331, EC 2.7.4.6). Catalysed by nucleoside-diphosphate kinase: MAV_1727.

Glycine cleavage system (module M00621, complete in this genome):
Step 1: Glycine + Lipoylprotein <=> [Protein]-S8-aminomethyldihydrolipoyllysine + CO2 (R03425, EC 1.4.4.2). Catalysed by glycine cleavage system P protein (glycine dehydrogenase): gcvP (MAV_2884).
Step 2: [Protein]-S8-aminomethyldihydrolipoyllysine + Tetrahydrofolate <=> Dihydrolipoylprotein + 5,10-Methylenetetrahydrofolate + Ammonia (R04125, EC 2.1.2.10). Catalysed by glycine cleavage system T protein (aminomethyltransferase): gcvT (MAV_2280).
Step 3: Dihydrolipoylprotein <=> Lipoylprotein. Dihydrolipoylprotein + NAD+ <=> Lipoylprotein + NADH + H+ (R03815, EC 1.8.1.4). Catalysed by dihydrolipoyl dehydrogenase: lpdA.
Step 4: From the substrate of step 2: Glycine + Tetrahydrofolate <=> Ammonia + 5,10-Methylenetetrahydrofolate. Glycine + Tetrahydrofolate + NAD+ <=> 5,10-Methylenetetrahydrofolate + Ammonia + CO2 + NADH + H+ (R01221, EC 1.4.1.27). Catalysed by glycine cleavage system P protein (glycine dehydrogenase): gcvP; dihydrolipoyl dehydrogenase: lpdA; glycine cleavage system T protein (aminomethyltransferase): gcvT; glycine cleavage system H protein: gcvH (MAV_2889).

Leucine biosynthesis, 2-oxoisovalerate => 2-oxoisocaproate (module M00432, complete in this genome):
Step 1: 3-Methyl-2-oxobutanoic acid + Acetyl-CoA <=> alpha-Isopropylmalate. alpha-Isopropylmalate + CoA <=> Acetyl-CoA + 3-Methyl-2-oxobutanoic acid + H2O (R01213, EC 2.3.3.13). Catalysed by 2-isopropylmalate synthase: leuA (MAV_0392).
Step 2: alpha-Isopropylmalate => (2R,3S)-3-Isopropylmalate. alpha-Isopropylmalate <=> 2-Isopropylmaleate + H2O (R03968, EC 4.2.1.33). Catalysed by 3-isopropylmalate/(R)-2-methylmalate dehydratase large subunit: MAV_1740, leuC (MAV_3838); 3-isopropylmalate/(R)-2-methylmalate dehydratase small subunit: MAV_1739, leuD (MAV_3837). Then: (2R,3S)-3-Isopropylmalate <=> 2-Isopropylmaleate + H2O (R04001, EC 4.2.1.33). Catalysed by 3-isopropylmalate/(R)-2-methylmalate dehydratase large subunit: MAV_1740, leuC; 3-isopropylmalate/(R)-2-methylmalate dehydratase small subunit: MAV_1739, leuD.
Step 3: (2R,3S)-3-Isopropylmalate <=> 4-Methyl-2-oxopentanoate. (2R,3S)-3-Isopropylmalate + NAD+ <=> (2S)-2-Isopropyl-3-oxosuccinate + NADH + H+ (R04426, EC 1.1.1.85). Catalysed by 3-isopropylmalate dehydrogenase: leuB (MAV_3845). Then: 4-Methyl-2-oxopentanoate + CO2 <=> (2S)-2-Isopropyl-3-oxosuccinate (R01652). Non-enzymatic.

dTDP-L-Rha biosynthesis, Glc-1P => dTDP-L-Rha (module M00793, complete in this genome):
Step 1: D-Glucose 1-phosphate <=> dTDP-glucose. dTTP + D-Glucose 1-phosphate <=> Diphosphate + dTDP-glucose (R02328, EC 2.7.7.24). Catalysed by glucose-1-phosphate thymidylyltransferase: rfbA (MAV_4820).
Step 2: dTDP-glucose <=> dTDP-4-oxo-6-deoxy-D-glucose. dTDP-glucose <=> dTDP-4-oxo-6-deoxy-D-glucose + H2O (R06513, EC 4.2.1.46). Catalysed by dTDP-glucose 4,6-dehydratase: MAV_4084, rfbB (MAV_4406).
Step 3: dTDP-4-oxo-6-deoxy-D-glucose <=> dTDP-4-dehydro-beta-L-rhamnose (R06514, EC 5.1.3.13). Catalysed by dTDP-4-dehydrorhamnose 3,5-epimerase: rfbC (MAV_4407).
Step 4: dTDP-4-dehydro-beta-L-rhamnose <=> dTDP-L-rhamnose. dTDP-L-rhamnose + NADP+ <=> dTDP-4-dehydro-beta-L-rhamnose + NADPH + H+ (R02777, EC 1.1.1.133). Catalysed by dTDP-4-dehydrorhamnose reductase: rfbD (MAV_4231).

Glycogen biosynthesis, glucose-1P => glycogen/starch (module M00854, complete in this genome):
Step 1: D-Glucose 1-phosphate <=> UDP-glucose. UTP + D-Glucose 1-phosphate <=> Diphosphate + UDP-glucose (R00289, EC 2.7.7.9). Catalysed by UTP--glucose-1-phosphate uridylyltransferase: MAV_1102.
Step 2: UDP-glucose <=> Amylose. UDP-glucose + Amylose <=> UDP + Amylose (R00292, EC 2.4.1.11). Catalysed by glycogen synthase: MAV_3879.
Step 3: From the substrate of step 1: D-Glucose 1-phosphate <=> ADP-glucose. ATP + D-Glucose 1-phosphate <=> Diphosphate + ADP-glucose (R00948, EC 2.7.7.27). Catalysed by glucose-1-phosphate adenylyltransferase: glgC (MAV_1358).
Step 4: ADP-glucose <=> Amylose. Reaction R02421. No gene is listed for this step.
Step 5: Amylose <=> Starch (R02110, EC 2.4.1.18). Catalysed by 1,4-alpha-glucan branching enzyme: MAV_3878.

Lipoic acid biosynthesis, plants and bacteria, octanoyl-ACP => dihydrolipoyl-E2/H (module M00881, complete in this genome):
Step 1: Octanoyl-[acp] <=> [Lipoyl-carrier protein E2]-N6-octanoyl-L-lysine. Octanoyl-[acp] + Lipoyl-carrier protein E2 <=> [Lipoyl-carrier protein E2]-N6-octanoyl-L-lysine + Acyl-carrier protein (R12427, EC 2.3.1.181). Catalysed by lipoyl(octanoyl) transferase: lipB (MAV_2271).
Step 2: [Lipoyl-carrier protein E2]-N6-octanoyl-L-lysine <=> Enzyme N6-(dihydrolipoyl)lysine. [Lipoyl-carrier protein E2]-N6-octanoyl-L-lysine + [Fe-S] cluster scaffold protein carrying a [4Fe-4S]2+ cluster + 2 S-Adenosyl-L-methionine + 2 Reduced [2Fe-2S] ferredoxin + 8 H+ <=> Enzyme N6-(dihydrolipoyl)lysine + [Fe-S] cluster scaffold protein + 2 Hydrogen sulfide + 4 Fe2+ + 2 L-Methionine + 2 5'-Deoxyadenosine + 2 Oxidized [2Fe-2S] ferredoxin (R12423, EC 2.8.1.8). Catalysed by lipoyl synthase: lipA (MAV_2270).
Step 3: From the substrate of step 1: Octanoyl-[acp] <=> [Glycine cleavage system H]-N6-octanoyl-L-lysine. Octanoyl-[acp] + Glycine cleavage system H <=> [Glycine cleavage system H]-N6-octanoyl-L-lysine + Acyl-carrier protein (R12428, EC 2.3.1.181). Catalysed by lipoyl(octanoyl) transferase: lipB.
Step 4: [Glycine cleavage system H]-N6-octanoyl-L-lysine <=> Dihydrolipoylprotein. [Glycine cleavage system H]-N6-octanoyl-L-lysine + [Fe-S] cluster scaffold protein carrying a [4Fe-4S]2+ cluster + 2 S-Adenosyl-L-methionine + 2 Reduced [2Fe-2S] ferredoxin + 8 H+ <=> Dihydrolipoylprotein + [Fe-S] cluster scaffold protein + 2 Hydrogen sulfide + 4 Fe2+ + 2 L-Methionine + 2 5'-Deoxyadenosine + 2 Oxidized [2Fe-2S] ferredoxin (R12424, EC 2.8.1.8). Catalysed by lipoyl synthase: lipA.

Proline metabolism (module M00972, complete in this genome):
Step 1: L-Ornithine <=> L-Glutamate 5-semialdehyde. L-Ornithine + 2-Oxoglutarate <=> L-Glutamate 5-semialdehyde + L-Glutamate (R00667, EC 2.6.1.13). Catalysed by ornithine--oxo-acid transaminase: rocD (MAV_2086).
Step 2: L-Glutamate 5-semialdehyde <=> (S)-1-Pyrroline-5-carboxylate. L-Glutamate 5-semialdehyde <=> (S)-1-Pyrroline-5-carboxylate + H2O (R03314). Non-enzymatic.
Step 3: (S)-1-Pyrroline-5-carboxylate <=> L-Proline. L-Proline + NAD+ <=> (S)-1-Pyrroline-5-carboxylate + NADH + H+ (R01248, EC 1.5.1.2). Catalysed by pyrroline-5-carboxylate reductase: proC (MAV_4652). Alternatively: L-Proline + NADP+ <=> (S)-1-Pyrroline-5-carboxylate + NADPH + H+ (R01251, EC 1.5.1.2). Catalysed by pyrroline-5-carboxylate reductase: proC.
Step 4: L-Proline <=> (S)-1-Pyrroline-5-carboxylate. L-Proline + Quinone <=> (S)-1-Pyrroline-5-carboxylate + Hydroquinone (R01253, EC 1.5.5.2). Catalysed by proline dehydrogenase: MAV_1332.

Serine biosynthesis, glycerate-3P => serine (module M00020, complete in this genome):
Step 1: 3-Phospho-D-glycerate <=> 3-Phosphonooxypyruvate. 3-Phospho-D-glycerate + NAD+ <=> 3-Phosphonooxypyruvate + NADH + H+ (R01513, EC 1.1.1.95). Catalysed by D-3-phosphoglycerate dehydrogenase / 2-oxoglutarate reductase: serA (MAV_3847), MAV_4438.
Step 2: 3-Phosphonooxypyruvate <=> O-Phospho-L-serine. O-Phospho-L-serine + 2-Oxoglutarate <=> 3-Phosphonooxypyruvate + L-Glutamate (R04173, EC 2.6.1.52). Catalysed by phosphoserine aminotransferase: MAV_1012.
Step 3: O-Phospho-L-serine <=> L-Serine. O-Phospho-L-serine + H2O <=> L-Serine + Orthophosphate (R00582, EC 3.1.3.3). Catalysed by phosphoserine phosphatase: serB (MAV_3907).

C10-C20 isoprenoid biosynthesis, bacteria (module M00364, complete in this genome):
Step 1: Dimethylallyl diphosphate + Isopentenyl diphosphate <=> Geranyl diphosphate. Dimethylallyl diphosphate + Isopentenyl diphosphate <=> Diphosphate + Geranyl diphosphate (R01658, EC 2.5.1.1). Catalysed by geranylgeranyl diphosphate synthase, type I: MAV_2321, MAV_3884; geranylgeranyl diphosphate synthase, type II: MAV_4802.
Step 2: Geranyl diphosphate + Isopentenyl diphosphate <=> trans,trans-Farnesyl diphosphate. Geranyl diphosphate + Isopentenyl diphosphate <=> Diphosphate + trans,trans-Farnesyl diphosphate (R02003, EC 2.5.1.10). Catalysed by geranylgeranyl diphosphate synthase, type I: MAV_2321, MAV_3884; geranylgeranyl diphosphate synthase, type II: MAV_4802.
Step 3: trans,trans-Farnesyl diphosphate + Isopentenyl diphosphate <=> Geranylgeranyl diphosphate. trans,trans-Farnesyl diphosphate + Isopentenyl diphosphate <=> Diphosphate + Geranylgeranyl diphosphate (R02061, EC 2.5.1.29). Catalysed by geranylgeranyl diphosphate synthase, type I: MAV_2321, MAV_3884; geranylgeranyl diphosphate synthase, type II: MAV_4802.

Proline biosynthesis, glutamate => proline (module M00015, complete in this genome):
Step 1: L-Glutamate <=> L-Glutamyl 5-phosphate. ATP + L-Glutamate <=> ADP + L-Glutamyl 5-phosphate (R00239, EC 2.7.2.11). Catalysed by glutamate 5-kinase: proB (MAV_1732).
Step 2: L-Glutamyl 5-phosphate <=> L-Glutamate 5-semialdehyde. L-Glutamate 5-semialdehyde + Orthophosphate + NADP+ <=> L-Glutamyl 5-phosphate + NADPH + H+ (R03313, EC 1.2.1.41). Catalysed by glutamate-5-semialdehyde dehydrogenase: proA (MAV_1747).
Step 3: L-Glutamate 5-semialdehyde <=> (S)-1-Pyrroline-5-carboxylate. L-Glutamate 5-semialdehyde <=> (S)-1-Pyrroline-5-carboxylate + H2O (R03314). Non-enzymatic.
Step 4: (S)-1-Pyrroline-5-carboxylate <=> L-Proline. Reaction R01251 (proC), as in step 3 of module M00972.

Propanoyl-CoA metabolism, propanoyl-CoA => succinyl-CoA (module M00741, complete in this genome):
Step 1: Propanoyl-CoA <=> (S)-Methylmalonyl-CoA. ATP + Propanoyl-CoA + HCO3- <=> ADP + Orthophosphate + (S)-Methylmalonyl-CoA (R01859, EC 6.4.1.3). Catalysed by acetyl-CoA/propionyl-CoA/long-chain acyl-CoA carboxylase, biotin carboxylase, biotin carboxyl carrier protein: MAV_4255; acetyl-CoA/propionyl-CoA carboxylase carboxyl transferase subunit: MAV_2190; propionyl-CoA/long-chain acyl-CoA carboxylase carboxyl transferase subunit: MAV_4250; acyl-CoA carboxylase epsilon subunit: MAV_4251.
Step 2: (S)-Methylmalonyl-CoA <=> (R)-Methylmalonyl-CoA. (R)-Methylmalonyl-CoA <=> (S)-Methylmalonyl-CoA (R02765, EC 5.1.99.1). Catalysed by methylmalonyl-CoA/ethylmalonyl-CoA epimerase: mce (MAV_1543).
Step 3: (R)-Methylmalonyl-CoA <=> Succinyl-CoA (R00833, EC 5.4.99.2). Catalysed by methylmalonyl-CoA mutase: MAV_3277, mutA (MAV_3278); methylmalonyl-CoA mutase, N-terminal domain: MAV_0856; methylmalonyl-CoA mutase, C-terminal domain: MAV_0857.

Dissimilatory nitrate reduction, nitrate => ammonia (module M00530, complete in this genome):
Step 1: Nitrate <=> Nitrite. Nitrite + Acceptor + H2O <=> Nitrate + Reduced acceptor (R00798, EC 1.7.99.-). Catalysed by nitrate reductase / nitrite oxidoreductase, alpha subunit: MAV_1303; nitrate reductase / nitrite oxidoreductase, beta subunit: narH (MAV_1304); nitrate reductase gamma subunit: narI (MAV_1306). Alternatively: Nitrate + Hydroquinone <=> Nitrite + Quinone + H2O (R09497, EC 1.7.5.1). Catalysed by nitrate reductase / nitrite oxidoreductase, alpha subunit: MAV_1303; nitrate reductase / nitrite oxidoreductase, beta subunit: narH; nitrate reductase gamma subunit: narI.
Step 2: Nitrite <=> Ammonia. Ammonia + 3 NAD+ + 2 H2O <=> Nitrite + 3 NADH + 3 H+ (R00787, EC 1.7.1.15). Catalysed by nitrite reductase (NADH) large subunit: nirB (MAV_4904); nitrite reductase (NADH) small subunit: nirD (MAV_4903).

Pyruvate oxidation, pyruvate => acetyl-CoA (module M00307, complete in this genome):
Step 1: Pyruvate + Thiamin diphosphate => 2-(alpha-Hydroxyethyl)thiamine diphosphate. Pyruvate + Thiamin diphosphate <=> 2-(alpha-Hydroxyethyl)thiamine diphosphate + CO2 (R00014, EC 1.2.4.1, 2.2.1.6). Catalysed by pyruvate dehydrogenase E1 component: MAV_2196; acetolactate synthase I/II/III large subunit: MAV_0648, MAV_2365, MAV_3788, MAV_4424, MAV_4935, MAV_5203; acetolactate synthase I/III small subunit: ilvN.
Step 2: 2-(alpha-Hydroxyethyl)thiamine diphosphate + Enzyme N6-(lipoyl)lysine <=> [Dihydrolipoyllysine-residue acetyltransferase] S-acetyldihydrolipoyllysine + Thiamin diphosphate (R03270, EC 1.2.4.1). Catalysed by pyruvate dehydrogenase E1 component: MAV_2196.
Step 3: [Dihydrolipoyllysine-residue acetyltransferase] S-acetyldihydrolipoyllysine => Acetyl-CoA + Enzyme N6-(dihydrolipoyl)lysine. Acetyl-CoA + Enzyme N6-(dihydrolipoyl)lysine <=> CoA + [Dihydrolipoyllysine-residue acetyltransferase] S-acetyldihydrolipoyllysine (R02569, EC 2.3.1.12). Catalysed by pyruvate dehydrogenase E2 component (dihydrolipoyllysine-residue acetyltransferase): sucB (MAV_2273).
Alternative to steps 1-3: Pyruvate <=> Acetyl-CoA. Pyruvate + CoA + NAD+ <=> Acetyl-CoA + CO2 + NADH + H+ (R00209, EC 1.2.1.104). Catalysed by pyruvate dehydrogenase E1 component: MAV_2196; dihydrolipoyl dehydrogenase: lpdA; pyruvate dehydrogenase E2 component (dihydrolipoyllysine-residue acetyltransferase): sucB. Alternatively: 2 Reduced ferredoxin + Acetyl-CoA + CO2 + 2 H+ <=> 2 Oxidized ferredoxin + Pyruvate + CoA (R01196, EC 1.2.7.11). Catalysed by 2-oxoglutarate/2-oxoacid ferredoxin oxidoreductase subunit alpha: MAV_1717; 2-oxoglutarate/2-oxoacid ferredoxin oxidoreductase subunit beta: orB.
Step 4: Enzyme N6-(dihydrolipoyl)lysine <=> Enzyme N6-(lipoyl)lysine. Reaction R07618 (lpdA), as in step 6 of module M00009.

Phosphatidylethanolamine (PE) biosynthesis, PA => PS => PE (module M00093, complete in this genome):
Step 1: Phosphatidate <=> CDP-diacylglycerol. CTP + Phosphatidate <=> Diphosphate + CDP-diacylglycerol (R01799, EC 2.7.7.41). Catalysed by phosphatidate cytidylyltransferase: cdsA (MAV_3731).
Step 2: CDP-diacylglycerol <=> Phosphatidylserine. CDP-diacylglycerol + L-Serine <=> CMP + Phosphatidylserine (R01800, EC 2.7.8.8). Catalysed by CDP-diacylglycerol---serine O-phosphatidyltransferase: MAV_4714.
Step 3: Phosphatidylserine <=> Phosphatidylethanolamine. Phosphatidylserine <=> Phosphatidylethanolamine + CO2 (R02055, EC 4.1.1.65). Catalysed by phosphatidylserine decarboxylase: psd (MAV_4713).

GDP-Man biosynthesis, Fru-6P => GDP-Man (module M01000, complete in this genome):
Step 1: D-Fructose 6-phosphate <=> D-Mannose 6-phosphate. D-Mannose 6-phosphate <=> D-Fructose 6-phosphate (R00772, EC 5.3.1.8). Catalysed by mannose-6-phosphate isomerase: manA (MAV_4217).
Step 2: D-Mannose 6-phosphate <=> D-Mannose 1-phosphate (R01818, EC 5.4.2.8). Catalysed by phosphomannomutase: MAV_4286.
Step 3: D-Mannose 1-phosphate <=> GDP-mannose. GTP + D-Mannose 1-phosphate <=> Diphosphate + GDP-mannose (R00885, EC 2.7.7.13). Catalysed by mannose-1-phosphate guanylyltransferase: MAV_4228.

Cysteine biosynthesis, serine => cysteine (module M00021, complete in this genome):
Step 1: L-Serine <=> O-Acetyl-L-serine. L-Serine + Acetyl-CoA <=> O-Acetyl-L-serine + CoA (R00586, EC 2.3.1.30). Catalysed by serine O-acetyltransferase: cysE (MAV_2051).
Step 2: O-Acetyl-L-serine + Hydrogen sulfide <=> L-Cysteine. O-Acetyl-L-serine + Hydrogen sulfide <=> L-Cysteine + Acetate (R00897, EC 2.5.1.47). Catalysed by cysteine synthase: MAV_0444, cysK (MAV_2052).

Cysteine biosynthesis, homocysteine + serine => cysteine (module M00338, complete in this genome):
Step 1: L-Serine + L-Homocysteine <=> L-Cystathionine. L-Serine + L-Homocysteine <=> L-Cystathionine + H2O (R01290, EC 4.2.1.22). Catalysed by cystathionine beta-synthase: MAV_1201.
Step 2: L-Cystathionine <=> L-Cysteine. L-Cystathionine + H2O <=> L-Cysteine + Ammonia + 2-Oxobutanoate (R01001, EC 4.4.1.1). Catalysed by cystathionine gamma-lyase: MAV_3867.

UDP-Gal biosynthesis, Gal => UDP-Gal (module M00554, complete in this genome):
Step 1: alpha-D-Galactose <=> alpha-D-Galactose 1-phosphate. ATP + alpha-D-Galactose <=> ADP + alpha-D-Galactose 1-phosphate (R01092, EC 2.7.1.6). Catalysed by galactokinase: galK (MAV_4564).
Step 2: alpha-D-Galactose 1-phosphate <=> UDP-alpha-D-galactose. UDP-glucose + alpha-D-Galactose 1-phosphate <=> D-Glucose 1-phosphate + UDP-alpha-D-galactose (R00955, EC 2.7.7.12). Catalysed by UDPglucose--hexose-1-phosphate uridylyltransferase: galT (MAV_4565).

Phosphate acetyltransferase-acetate kinase pathway, acetyl-CoA => acetate (module M00579, complete in this genome):
Step 1: Acetyl-CoA <=> Acetyl phosphate. Acetyl-CoA + Orthophosphate <=> CoA + Acetyl phosphate (R00230, EC 2.3.1.8). Catalysed by phosphate acetyltransferase: MAV_4760.
Step 2: Acetyl phosphate <=> Acetate. ATP + Acetate <=> ADP + Acetyl phosphate (R00315, EC 2.7.2.1). Catalysed by acetate kinase: ackA (MAV_4758).

UDP-GlcA/GalA biosynthesis, UDP-Glc => UDP-GlcA => UDP-GalA (module M00999, complete in this genome):
Step 1: UDP-glucose <=> UDP-glucuronate. UDP-glucose + H2O + 2 NAD+ <=> UDP-glucuronate + 2 NADH + 2 H+ (R00286, EC 1.1.1.22). Catalysed by UDPglucose 6-dehydrogenase: MAV_4092, MAV_4823.
Step 2: UDP-glucuronate <=> UDP-D-galacturonate (R01385, EC 5.1.3.6). Catalysed by UDP-glucuronate 4-epimerase: MAV_0921.

UDP-Galf biosynthesis, UDP-Glc => UDP-Galf (module M01004, complete in this genome):
Step 1: UDP-glucose <=> UDP-alpha-D-galactose (R00291, EC 5.1.3.2). Catalysed by UDP-glucose 4-epimerase: MAV_0524, MAV_3754, MAV_4649.
Step 2: UDP-alpha-D-galactose <=> UDP-alpha-D-galactofuranose (R00505, EC 5.4.99.9). Catalysed by UDP-galactopyranose mutase: glf (MAV_0208).

Reductive citrate cycle (Arnon-Buchanan cycle) (module M00173, partly present):
Step 1: Acetyl-CoA <=> Pyruvate. Reaction R01196 (MAV_1717, orB), as in the alternative to steps 1-3 of module M00307.
Step 2: Pyruvate <=> Phosphoenolpyruvate. ATP + Pyruvate + H2O <=> AMP + Phosphoenolpyruvate + Orthophosphate (R00199, EC 2.7.9.2). Catalysed by pyruvate, water dikinase: MAV_1955, MAV_5056, MAV_5062. Alternatively: ATP + Pyruvate + Orthophosphate <=> AMP + Phosphoenolpyruvate + Diphosphate (R00206, EC 2.7.9.1). Catalysed by pyruvate, orthophosphate dikinase: MAV_1259, MAV_1960, MAV_5059.
Step 3: Phosphoenolpyruvate <=> Oxaloacetate. Orthophosphate + Oxaloacetate <=> H2O + Phosphoenolpyruvate + CO2 (R00345, EC 4.1.1.31). Catalysed by phosphoenolpyruvate carboxylase: ppc (MAV_3336).
Alternative to steps 2-3: Pyruvate <=> Oxaloacetate. ATP + Pyruvate + HCO3- <=> ADP + Orthophosphate + Oxaloacetate (R00344, EC 6.4.1.1). Catalysed by pyruvate carboxylase: pyc (MAV_0342).
Step 4: Oxaloacetate <=> (S)-Malate. Reaction R00342 (MAV_1380), as in step 10 of module M00009.
Step 5: (S)-Malate <=> Fumarate. Reaction R01082 (fumC), as in step 9 of module M00009.
Step 6: Fumarate <=> Succinate. Reaction R02164 (sdhA, MAV_4909, MAV_4300, MAV_4910, sdhC, MAV_4298), as in step 8 of module M00009.
Step 7: Succinate <=> Succinyl-CoA. Reaction R00405 (MAV_1075, MAV_1074), as in step 7 of module M00009.
Step 8: Succinyl-CoA <=> 2-Oxoglutarate. Reaction R01197 (MAV_1717, orB), as in the alternative to steps 4-5 of module M00009.
Step 9: 2-Oxoglutarate <=> Isocitrate. Reaction R00267 (MAV_4311, MAV_4313, MAV_5105), as in step 3 of module M00009.
Step 10: Isocitrate <=> cis-Aconitate. Reaction R01900 (acnA), as in step 2 of module M00009.
Step 11: cis-Aconitate <=> Citrate. Reaction R01325 (acnA), as in step 2 of module M00009.
Step 12: Citrate <=> (3S)-Citryl-CoA. Reaction R01322. No gene is listed for this step.
Step 13: (3S)-Citryl-CoA <=> Oxaloacetate + Acetyl-CoA. Reaction R00354. No gene is listed for this step.

Tetrahydrofolate biosynthesis, GTP => THF (module M00126, partly present):
Step 1: GTP <=> Formamidopyrimidine nucleoside triphosphate. GTP + H2O <=> Formamidopyrimidine nucleoside triphosphate (R00428, EC 3.5.4.16). Catalysed by GTP cyclohydrolase IA: folE (MAV_0543).
Step 2: Formamidopyrimidine nucleoside triphosphate <=> 2,5-Diaminopyrimidine nucleoside triphosphate. Formamidopyrimidine nucleoside triphosphate + H2O <=> 2,5-Diaminopyrimidine nucleoside triphosphate + Formate (R05046, EC 3.5.4.16). Catalysed by GTP cyclohydrolase IA: folE.
Step 3: 2,5-Diaminopyrimidine nucleoside triphosphate <=> 2,5-Diamino-6-(5'-triphosphoryl-3',4'-trihydroxy-2'-oxopentyl)-amino-4-oxopyrimidine (R05048, EC 3.5.4.16). Catalysed by GTP cyclohydrolase IA: folE.
Step 4: 2,5-Diamino-6-(5'-triphosphoryl-3',4'-trihydroxy-2'-oxopentyl)-amino-4-oxopyrimidine <=> 7,8-Dihydroneopterin 3'-triphosphate. 7,8-Dihydroneopterin 3'-triphosphate + H2O <=> 2,5-Diamino-6-(5'-triphosphoryl-3',4'-trihydroxy-2'-oxopentyl)-amino-4-oxopyrimidine (R04639, EC 3.5.4.16). Catalysed by GTP cyclohydrolase IA: folE.
Step 5: 7,8-Dihydroneopterin 3'-triphosphate <=> Dihydroneopterin phosphate. Reaction R04638. No gene is listed for this step.
Step 6: Dihydroneopterin phosphate <=> 7,8-Dihydroneopterin. Reaction R04621. No gene is listed for this step.
Step 7: 7,8-Dihydroneopterin <=> 6-(Hydroxymethyl)-7,8-dihydropterin. 7,8-Dihydroneopterin <=> Glycolaldehyde + 6-(Hydroxymethyl)-7,8-dihydropterin (R03504, EC 4.1.2.25). Catalysed by 7,8-dihydroneopterin aldolase/epimerase/oxygenase: folB (MAV_0545).
Step 8: 6-(Hydroxymethyl)-7,8-dihydropterin <=> 6-Hydroxymethyl-7,8-dihydropterin diphosphate. ATP + 6-(Hydroxymethyl)-7,8-dihydropterin <=> AMP + 6-Hydroxymethyl-7,8-dihydropterin diphosphate (R03503, EC 2.7.6.3). Catalysed by 2-amino-4-hydroxy-6-hydroxymethyldihydropteridine diphosphokinase: folK (MAV_0546).
Step 9: From the product of step 7: 6-(Hydroxymethyl)-7,8-dihydropterin <=> Dihydropteroate. 6-(Hydroxymethyl)-7,8-dihydropterin + 4-Aminobenzoate <=> Dihydropteroate + H2O (R03066, EC 2.5.1.15). Catalysed by dihydropteroate synthase: folP (MAV_0544), folP (MAV_1352).
Step 10: From the product of step 8: 6-Hydroxymethyl-7,8-dihydropterin diphosphate <=> Dihydropteroate. 6-Hydroxymethyl-7,8-dihydropterin diphosphate + 4-Aminobenzoate <=> Diphosphate + Dihydropteroate (R03067, EC 2.5.1.15). Catalysed by dihydropteroate synthase: folP.
Step 11: Dihydropteroate <=> Dihydrofolate. ATP + Dihydropteroate + L-Glutamate <=> ADP + Orthophosphate + Dihydrofolate (R02237, EC 6.3.2.12, 6.3.2.17). Catalysed by dihydrofolate synthase / folylpolyglutamate synthase: MAV_1725.
Step 12: Dihydrofolate <=> Tetrahydrofolate. Tetrahydrofolate + NAD+ <=> Dihydrofolate + NADH + H+ (R00936, EC 1.5.1.3). Catalysed by dihydrofolate reductase: folA (MAV_3651). Alternatively: Tetrahydrofolate + NADP+ <=> Dihydrofolate + NADPH + H+ (R00939, EC 1.5.1.3). Catalysed by dihydrofolate reductase: folA.

Cobalamin biosynthesis, aerobic, uroporphyrinogen III => precorrin 2 => cobyrinate a,c-diamide (module M00925, partly present):
Step 1: Uroporphyrinogen III <=> Precorrin 2. Reaction R03194 (cobA, hemD), as in step 6 of module M00846.
Step 2: Precorrin 2 <=> Precorrin 3A. S-Adenosyl-L-methionine + Precorrin 2 <=> S-Adenosyl-L-homocysteine + Precorrin 3A + H+ (R03948, EC 2.1.1.130). Catalysed by precorrin-2 C20-methyltransferase / precorrin-3B C17-methyltransferase: MAV_2430.
Step 3: Precorrin 3A <=> Precorrin 3B. Reaction R05217. No gene is listed for this step.
Step 4: Precorrin 3B <=> Precorrin 4. S-Adenosyl-L-methionine + Precorrin 3B <=> S-Adenosyl-L-homocysteine + Precorrin 4 (R05180, EC 2.1.1.131). Catalysed by precorrin-2 C20-methyltransferase / precorrin-3B C17-methyltransferase: MAV_2430.
Step 5: Precorrin 4 <=> Precorrin 5. S-Adenosyl-L-methionine + Precorrin 4 <=> S-Adenosyl-L-homocysteine + Precorrin 5 (R05181, EC 2.1.1.133). Catalysed by precorrin-4/cobalt-precorrin-4 C11-methyltransferase: cobM (MAV_2425).
Step 6: Precorrin 5 <=> Precorrin 6X. Precorrin 6X + Acetate + S-Adenosyl-L-homocysteine <=> Precorrin 5 + S-Adenosyl-L-methionine + H2O (R05219, EC 2.1.1.152). Catalysed by precorrin-6A synthase: cobF (MAV_1065).
Step 7: Precorrin 6X <=> Precorrin 6Y. Precorrin 6Y + NADP+ <=> Precorrin 6X + NADPH + H+ (R05150, EC 1.3.1.54). Catalysed by precorrin-6A/cobalt-precorrin-6A reductase: cobK (MAV_2427).
Step 8: Precorrin 6Y <=> Precorrin 8X. 2 S-Adenosyl-L-methionine + Precorrin 6Y <=> 2 S-Adenosyl-L-homocysteine + Precorrin 8X + CO2 (R05149, EC 2.1.1.132). Catalysed by precorrin-6B C5,15-methyltransferase / cobalt-precorrin-6B C5,C15-methyltransferase: cobL (MAV_2424).
Step 9: Precorrin 8X <=> Hydrogenobyrinate (R05177, EC 5.4.99.61). Catalysed by precorrin-8X/cobalt-precorrin-8 methylmutase: MAV_2431.
Step 10: Hydrogenobyrinate <=> Hydrogenobyrinate a,c diamide. Hydrogenobyrinate + 2 L-Glutamine + 2 ATP + 2 H2O <=> Hydrogenobyrinate a,c diamide + 2 Orthophosphate + 2 L-Glutamate + 2 ADP (R05224, EC 6.3.5.9). Catalysed by cobyrinic acid a,c-diamide synthase: cobB (MAV_3704).
Step 11: Hydrogenobyrinate a,c diamide <=> Cob(II)yrinate a,c diamide. Hydrogenobyrinate a,c diamide + Cobalt ion + ATP + H2O <=> Cob(II)yrinate a,c diamide + Orthophosphate + ADP + H+ (R05227, EC 6.6.1.2). Catalysed by cobaltochelatase CobN: cobN (MAV_2437).

Riboflavin biosynthesis, plants and bacteria, GTP => riboflavin/FMN/FAD (module M00125, partly present):
Step 1: GTP <=> 2,5-Diamino-6-(5-phospho-D-ribosylamino)pyrimidin-4(3H)-one. GTP + 4 H2O <=> Formate + 2,5-Diamino-6-(5-phospho-D-ribosylamino)pyrimidin-4(3H)-one + 2 Orthophosphate (R00425, EC 3.5.4.25). Catalysed by 3,4-dihydroxy 2-butanone 4-phosphate synthase / GTP cyclohydrolase II: MAV_3365.
